. (ModelSEED/MicrobiomeNotebooks): Lysine biosynthesis
Organism: Marvinbryantia formatexigens DSM 14469
17 reactions and 13 genes.
The model file names no subsystems; reactions are grouped by the subsystem or pathway that their identifiers have in BiGG, VMH, KEGG or MetaCyc, so a group may be only a fragment of its pathway.

- H2O + N-Succinyl-L-2,6-diaminopimelate ⇌ Succinate + LL-2,6-Diaminopimelate in the cytosol. N-Succinyl-LL-2,6-diaminoheptanedioate amidohydrolase (EC 3.5.1.18), encoded by GEHMID_11485 or GEHMID_20465.
- LL-2,6-Diaminopimelate ⇌ meso-2,6-Diaminopimelate in the cytosol. LL-2,6-Diaminoheptanedioate 2-epimerase (EC 5.1.1.7), encoded by GEHMID_16140.
- ATP + meso-2,6-Diaminopimelate + UDP-N-acetylmuramoyl-L-alanyl-D-glutamate → ADP + Phosphate + H+ + UDP-N-acetylmuramoyl-L-alanyl-D-gamma-glutamyl-meso-2-6-diaminopimelate in the cytosol. UDP-N-acetylmuramoyl-L-alanyl-D-glutamate:(L)-meso-2,6-diaminoheptanedioate gamma-ligase (ADP-forming) (EC 6.3.2.13), encoded by GEHMID_05015 or GEHMID_15525.
- ATP + Ala-Ala + UDP-N-acetylmuramoyl-L-alanyl-D-gamma-glutamyl-meso-2-6-diaminopimelate → ADP + Phosphate + H+ + UDP-N-acetylmuramoyl-L-alanyl-D-glutamyl-6-carboxy-L-lysyl-D-alanyl- D-alanine in the cytosol. UDP-N-acetylmuramoyl-L-alanyl-D-glutamyl-meso-2,6-diaminoheptanedioate:D-alanyl-D-alanine ligase(ADP-forming) (EC 6.3.2.10, 6.3.2.15), encoded by GEHMID_07055 or GEHMID_07055.
- H2O + NADP + meso-2,6-Diaminopimelate ⇌ NADPH + NH3 + H+ + L-2-Amino-6-oxopimelate in the cytosol. meso-2,6-diaminoheptanedioate:NADP+ oxidoreductase (deaminating) (EC 1.4.1.16), encoded by GEHMID_12840.
- L-2-Amino-6-oxopimelate → H2O + H+ + tetrahydrodipicolinate in the cytosol. rxn03012 (EC 3.5.99.-), no gene assigned.
- NADP + tetrahydrodipicolinate ⇌ NADPH + H+ + Dihydrodipicolinate in the cytosol. 2,3,4,5-Tetrahydrodipicolinate:NADP+ oxidoreductase (EC 1.3.1.26), encoded by GEHMID_08290.
- H2O + NADP + tetrahydrodipicolinate ⇌ NADPH + H+ + (2S,4S)-4-Hydroxy-2,3,4,5-tetrahydrodipicolinate in the cytosol. 2,3,4,5-tetrahydrodipicolinate:NADP+ 4-oxidoreductase, encoded by GEHMID_08290.
- H2O + NAD + tetrahydrodipicolinate ⇌ NADH + H+ + (2S,4S)-4-Hydroxy-2,3,4,5-tetrahydrodipicolinate in the cytosol. 2,3,4,5-tetrahydrodipicolinate:NAD+ 4-oxidoreductase (EC 1.17.1.8), encoded by GEHMID_08290.
- H2O + Acetyl-CoA + tetrahydrodipicolinate → CoA + L-2-Acetamido-6-oxopimelate in the cytosol. Acetyl-CoA:L-2,3,4,5-tetrahydrodipicolinate N2-acetyltransferase (EC 2.3.1.89), no gene assigned.
- L-2-Acetamido-6-oxopimelate + L-Glutamate → N-acetyl-LL-2,6-diaminopimelate + 2-Oxoglutarate in the cytosol. Acetyl-L,L-diaminopimelate aminotransferase (EC 2.6.1.-), no gene assigned.
- 2-Oxoglutarate + N-Succinyl-L-2,6-diaminopimelate ⇌ L-Glutamate + N-Succinyl-L-2-amino-6-oxopimelate in the cytosol. N-Succinyl-L-2,6-diaminoheptanedioate:2-oxoglutarate amino-transferase (EC 2.6.1.17), encoded by GEHMID_17740.
- 2-Oxoglutarate + LL-2,6-Diaminopimelate → H2O + L-Glutamate + H+ + tetrahydrodipicolinate in the cytosol. LL-2,6-diaminoheptanedioate:2-oxoglutarate aminotransferase (EC 2.6.1.83), encoded by GEHMID_16145.
- L-2-Aminoadipate + 2-Oxoglutarate → 2-Oxoadipate + L-Glutamate in the cytosol. L-2-Aminoadipate:2-oxoglutarate aminotransferase (EC 2.6.1.39), no gene assigned.
- H2O + N-acetyl-LL-2,6-diaminopimelate → Acetate + LL-2,6-Diaminopimelate in the cytosol. N6-Acetyl-LL-2,6-diaminoheptanedioate amidohydrolase (EC 3.5.1.47), no gene assigned.
- H+ + meso-2,6-Diaminopimelate → CO2 + L-Lysine in the cytosol. meso-2,6-diaminoheptanedioate carboxy-lyase (L-lysine-forming) (EC 4.1.1.20), encoded by GEHMID_04705.
- Pyruvate + L-Aspartate4-semialdehyde → H2O + H+ + (2S,4S)-4-Hydroxy-2,3,4,5-tetrahydrodipicolinate in the cytosol. L-aspartate-4-semialdehyde hydro-lyase [adding pyruvate and cyclizing; (2S,4S)-4-hydroxy-2,3,4,5-tetrahydrodipicolinate-forming] (EC 4.3.3.7), encoded by GEHMID_03230 or GEHMID_08295.